One subsystem of Model Exported from COBRA Toolbox (hongzhonglu/yeast_GEM_multi_omics_analysis), a genome-scale metabolic model of Saccharomyces cerevisiae S288C: 14 reactions and 20 genes.

reaction | equation | compartment | EC | gene rule | PMID
phosphoglucomutase | D-glucose 6-phosphate <-> D-glucose 1-phosphate | cytoplasm | - | PGM2 or PGM1 | -
phosphopentomutase | alpha-D-ribose 1-phosphate(2-) <-> ribose-5-phosphate | cytoplasm | - | PGM1 or PGM2 or PRM15 | -
phosphoribosylpyrophosphate synthetase | ATP + ribose-5-phosphate -> AMP + H+ + PRPP | cytoplasm | - | (PRS1 and PRS2) or (PRS1 and PRS3) or (PRS1 and PRS4) or (PRS2 and PRS5) or (PRS4 and PRS5) | -
ribose-5-phosphate isomerase | D-ribulose 5-phosphate <-> ribose-5-phosphate | cytoplasm | - | RKI1 | -
transketolase 1 | D-xylulose 5-phosphate + ribose-5-phosphate <-> glyceraldehyde 3-phosphate + sedoheptulose 7-phosphate | cytoplasm | - | TKL2 or TKL1 | -
transaldolase | glyceraldehyde 3-phosphate + sedoheptulose 7-phosphate <-> D-erythrose 4-phosphate + D-fructose 6-phosphate | cytoplasm | - | NQM1 or TAL1 | -
transketolase 2 | D-erythrose 4-phosphate + D-xylulose 5-phosphate <-> D-fructose 6-phosphate + glyceraldehyde 3-phosphate | cytoplasm | - | TKL2 or TKL1 | -
D-Gluconate:NADP+ 5-oxidoreductase | H+ + NADPH + 5-dehydro-D-gluconate -> NADP(+) + D-gluconate | cytoplasm | - | - | -
glucose 6-phosphate dehydrogenase | D-glucose 6-phosphate + NADP(+) -> 6-O-phosphono-D-glucono-1,5-lactone + H+ + NADPH | cytoplasm | - | ZWF1 | -
6-phosphogluconolactonase | 6-O-phosphono-D-glucono-1,5-lactone + H2O -> 6-phospho-D-gluconate + H+ | cytoplasm | - | SOL4 or SOL3 | -
phosphogluconate dehydrogenase | 6-phospho-D-gluconate + NADP(+) -> CO2 + D-ribulose 5-phosphate + NADPH | cytoplasm | - | GND2 or GND1 | -
ribulose 5-phosphate 3-epimerase | D-ribulose 5-phosphate <-> D-xylulose 5-phosphate | cytoplasm | - | RPE1 | -
ATP:D-Gluconate 6-phosphotransferase | ATP + D-gluconate <-> 6-phospho-D-gluconate + ADP + H+ | cytoplasm | - | YDR248C | -
6-phosphogluconate phosphatase | 6-phospho-D-gluconate + H2O -> phosphate + D-gluconate | cytoplasm | - | - | -

Subsystem: Pentose phosphate pathway